One subsystem of SRR9220317.asm1 (Gibbons-Lab/2021_microbiome_course_data), a genome-scale metabolic model of an organism or community that the file does not name: 5 reactions and 3 genes.
The model file names no subsystems; reactions are grouped by the subsystem or pathway that their identifiers have in BiGG, VMH, KEGG or MetaCyc, so a group may be only a fragment of its pathway.

1. Dehydroglycine Hydratase
   Dehydroglycine + H2O + H+ -> Glyoxylate + Ammonium  (cytosol)
   Genes: none (spontaneous)

2. Glyoxalate carboligase, EC 4.1.1.47
   2 Glyoxylate + H+ -> 2-Hydroxy-3-oxopropanoate + CO2  (cytosol)
   Genes: k141_12_69

3. Glycolate dehydrogenase (NAD), EC 1.1.1.26, 1.1.1.29, 1.1.1.79
   Glyoxylate + H+ + NADH -> Glycolate + NAD+  (cytosol)
   Genes: k141_23_25

4. Glycolate dehydrogenase (NADP), EC 1.1.1.79
   Glyoxylate + H+ + NADPH -> Glycolate + NADP+  (cytosol)
   Genes: k141_23_25

5. Glycerate kinase, EC 2.7.1.31
   ATP + (R)-Glycerate -> 3-Phospho-D-glycerate + ADP + H+  (cytosol)
   Genes: k141_8_35

Subsystem: Glyoxylate Metabolism